Methionine Metabolism in an organism or community that the file does not name
Subsystem of SRR9274708.asm1 (Gibbons-Lab/2021_microbiome_course_data), a genome-scale metabolic model of an organism or community that the file does not name. It holds 28 reactions and 19 genes.
The model file names no subsystems; reactions are grouped by the subsystem or pathway that their identifiers have in BiGG, VMH, KEGG or MetaCyc, so a group may be only a fragment of its pathway.

1. Acireductone dioxygenase, EC 1.13.11.54
   1,2-Dihydroxy-5-(methylthio)pent-1-en-3-one + O2 → 4-Methylthio-2-oxobutanoate + Formate + H+  (cytosol)
   Rhea 24504, 24505; KEGG R07364; MetaNetX MNXR95227

2. Methionine transaminase, EC 2.6.1.5, 2.6.1.57
   4-Methylthio-2-oxobutanoate + L-Glutamate ⇌ 2-Oxoglutarate + H+ + L-Methionine  (cytosol)
   Genes: k141_59_79
   Rhea 25796, 25797; KEGG R07396; MetaNetX MNXR95923

3. Methionine adenosyltransferase, EC 2.5.1.6
   ATP + H2O + L-Methionine → S-Adenosyl-L-methionine + Phosphate + Diphosphate  (cytosol)
   Genes: k141_9_5
   Rhea 21080, 21081; KEGG R00177; MetaNetX MNXR101407

4. Cytosine 5 methyltransferase, EC 2.1.1.37
   S-Adenosyl-L-methionine + Cytosine ⇌ 5-Methylcytosine + S-Adenosyl-L-homocysteine + H+  (cytosol)
   Genes: k141_24_2
   MetaNetX MNXR97062

5. S-adenosylhomocysteine nucleosidase, EC 3.2.2.9
   S-Adenosyl-L-homocysteine + H2O → Adenine + S-Ribosyl-L-homocysteine  (cytosol)
   Genes: k141_33_174 or k141_58_28
   Rhea 17805, 17806; KEGG R00194; MetaNetX MNXR95625

6. S-ribosylhomocysteine cleavage enzyme, EC 4.4.1.21
   S-Ribosyl-L-homocysteine → 4,5-dihydroxy-2,3-pentanedione + L-Homocysteine  (cytosol)
   Genes: k141_58_23
   Rhea 17753, 17754; KEGG R01291; MetaNetX MNXR104026

7. Adenosylhomocysteinase, EC 3.3.1.1
   S-Adenosyl-L-homocysteine + H2O ⇌ Adenosine + L-Homocysteine  (cytosol)
   Genes: k141_58_62
   Rhea 21708, 21709; KEGG R00192; MetaNetX MNXR95492

8. Cystathionine beta synthase, EC 4.2.1.22
   L-Homocysteine + L-Serine → L-Cystathionine + H2O  (cytosol)
   Genes: k141_58_19
   Rhea 10112, 10113; KEGG R01290; MetaNetX MNXR97019

9. Cystathionine g lyase, EC 4.4.1.1
   L-Cystathionine + H2O → 2-Oxobutanoate + L-Cysteine + Ammonium  (cytosol)
   Genes: k141_23_45 or k141_58_20
   Rhea 14005, 14006; KEGG R01001; MetaNetX MNXR97012

10. Metb1 (rev), EC 2.5.1.48
   O Acetyl L homoserine + L-Cysteine ⇌ Acetate + L-Cystathionine + H+  (cytosol)
   Genes: k141_23_45 or k141_58_20
   Rhea 30931, 30932; KEGG R03217; MetaNetX MNXR95637

11. HCYSS2
   Acetate + H+ + L-Homocysteine + Sulfite + Oxidized thioredoxin → O Acetyl L homoserine + Reduced thioredoxin + Thiosulfate  (cytosol)
   Genes: k141_64_31

12. O acetylhomoserine  thiol  lyase, EC 2.5.1.49
   O Acetyl L homoserine + Methanethiol → Acetate + H+ + L-Methionine  (cytosol)
   Genes: k141_64_31
   Rhea 10048, 10049; KEGG R00651; MetaNetX MNXR95634

13. Methionine g lyase, EC 4.4.1.11
   H2O + L-Methionine → 2-Oxobutanoate + Methanethiol + Ammonium  (cytosol)
   Genes: k141_58_20 or k141_64_31
   Rhea 23800, 23801; KEGG R00654; MetaNetX MNXR101474

14. MS_1
   L-Homocysteine + 5 Methyltetrahydropteroyltri L glutamate C25H36N8O12 ⇌ Tetrahydropteroyltri L glutamate C24H34N8O12 + L-Methionine  (cytosol)
   Genes: k141_58_143

15. O acetylhomoserine  thiol  lyase, EC 2.5.1.49
   O Acetyl L homoserine + Hydrogen sulfide → Acetate + H+ + L-Homocysteine  (cytosol)
   Genes: k141_58_20 or k141_64_31
   Rhea 27822, 27823; KEGG R01287; MetaNetX MNXR95631

16. Homocysteine S-methyltransferase, EC 2.1.1.10
   S-Adenosyl-L-methionine + L-Homocysteine → S-Adenosyl-L-homocysteine + H+ + L-Methionine  (cytosol)
   Genes: k141_4_25
   Rhea 21820, 21821; KEGG R00650; MetaNetX MNXR100577

17. Homocysteine Methyltransferase, EC 2.1.1.10
   L-Homocysteine + S-Methyl-L-methionine → H+ + 2 L-Methionine  (cytosol)
   Rhea 26337, 26338; KEGG R11063; MetaNetX MNXR100578

18. Methionine synthase, EC 2.1.1.13
   5-Methyltetrahydrofolate + L-Homocysteine → H+ + L-Methionine + 5,6,7,8-Tetrahydrofolate  (cytosol)
   Genes: k141_17_188
   Rhea 11172, 11173; KEGG R00946; MetaNetX MNXR101481

19. 5 methyltetrahydropteroyltriglutamate homocysteine S methyltransferase, EC 2.1.1.14
   L-Homocysteine + 5 Methyltetrahydropteroyltri L glutamate C25H36N8O12 → Tetrahydropteroyltri L glutamate C24H34N8O12 + L-Methionine  (cytosol)
   Genes: k141_17_188
   Rhea 21196, 21197; KEGG R04405; MetaNetX MNXR101555

20. O succinylhomoserine lyase  H2S, EC 2.5.1.-, 2.5.1.48
   Hydrogen sulfide + O-Succinyl-L-homoserine ⇌ L-Homocysteine + Succinate + H+  (cytosol)
   Genes: k141_58_20
   Rhea 27826, 27827; KEGG R01288; MetaNetX MNXR104382

21. O-succinylhomoserine lyase (H2S), EC 2.5.1.-, 2.5.1.48
   Hydrogen sulfide + O-Succinyl-L-homoserine ⇌ H+ + L-Homocysteine + Succinate  (cytosol)
   Genes: k141_58_20 or k141_64_31
   Rhea 27826, 27827; KEGG R01288; MetaNetX MNXR104382

22. L-methionine-S-oxide reductase, EC 1.8.4.13, 1.8.4.14
   L-Methionine Sulfoxide + Reduced thioredoxin → H2O + L-Methionine + Oxidized thioredoxin  (cytosol)
   Genes: k141_59_18
   KEGG R02025; MetaNetX MNXR101484

23. L-methionine-R-sulfoxide reductase, EC 1.8.4.14
   L-methionine-R-sulfoxide + Reduced thioredoxin → H2O + L-Methionine + Oxidized thioredoxin  (cytosol)
   Genes: k141_59_18
   KEGG R07608; MetaNetX MNXR138594

24. Cystathionine b-lyase, EC 4.4.1.8
   L-Cystathionine + H2O → L-Homocysteine + Ammonium + Pyruvate  (cytosol)
   Genes: k141_17_172 or k141_23_45 or k141_34_24 or k141_47_3 or k141_58_20
   Rhea 13965, 13966; KEGG R01286; MetaNetX MNXR96469

25. O-succinylhomoserine lyase (L-cysteine), EC 2.5.1.48
   L-Cysteine + O-Succinyl-L-homoserine → L-Cystathionine + H+ + Succinate  (cytosol)
   Genes: k141_23_45 or k141_58_20 or k141_64_31
   Rhea 20397, 20398; KEGG R03260; MetaNetX MNXR104380

26. Homoserine O trans acetylase, EC 2.3.1.31
   Acetyl-CoA + L-Homoserine → O Acetyl L homoserine + CoA  (cytosol)
   Genes: k141_33_122 or k141_64_31
   Rhea 13701, 13702; KEGG R01776; MetaNetX MNXR100736

27. Homoserine O-succinyltransferase, EC 2.3.1.46
   L-Homoserine + Succinyl-CoA → CoA + O-Succinyl-L-homoserine  (cytosol)
   Genes: k141_33_122
   Rhea 22008, 22009; KEGG R01777; MetaNetX MNXR100741

28. O succinylhomoserine lyase  elimination   reversible, EC 2.5.1.48, 4.2.99.9
   H2O + O-Succinyl-L-homoserine → 2-Oxobutanoate + H+ + Ammonium + Succinate  (cytosol)
   Genes: k141_58_20
   KEGG R00999; MetaNetX MNXR104384

Genes: k141_33_174, k141_58_28, k141_58_62, k141_64_31, k141_58_20, k141_59_79, k141_23_45, k141_17_172, k141_34_24, k141_47_3, k141_58_19, k141_24_2, k141_4_25, k141_33_122, k141_9_5, k141_17_188, k141_59_18, k141_58_143, k141_58_23